# Metabolic pathways - Stenotrophomonas maltophilia JV3 (part 5 of 7)
KEGG pathway buj01100
Organism: Stenotrophomonas maltophilia JV3 (Prokaryotes > Bacteria > other Gammaproteobacteria > Stenotrophomonas)
The steps and any description are KEGG's general ones. This genome's genes are matched to them by orthology.

Further reactions:
1,4-Dihydroxy-2-naphthoyl-CoA <=> 1,4-Dihydroxy-2-naphthoate. 1,4-Dihydroxy-2-naphthoyl-CoA + H2O <=> 1,4-Dihydroxy-2-naphthoate + CoA (R07262, EC 3.1.2.28). Catalysed by 1,4-dihydroxy-2-naphthoyl-CoA hydrolase: BurJV3_0096.
L-2-Aminoadipate 6-semialdehyde <=> L-2-Aminoadipate (R13037). Catalysed by L-aminoadipate-semialdehyde dehydrogenase: BurJV3_1766.
2-Oxoadipate <=> (R)-2-Hydroxyglutarate. 2-Oxoadipate + Oxygen <=> (R)-2-Hydroxyglutarate + CO2 (R13011, EC 1.13.11.93). Catalysed by 2-oxoadipate dioxygenase/decarboxylase: BurJV3_0380.
Hydrogenobyrinate a,c diamide <=> Cob(II)yrinate a,c diamide. Hydrogenobyrinate a,c diamide + Cobalt ion + ATP + H2O <=> Cob(II)yrinate a,c diamide + Orthophosphate + ADP + H+ (R05227, EC 6.6.1.2). Catalysed by cobaltochelatase CobN: BurJV3_2236.
Hydroxypyruvate <=> D-Glycerate. D-Glycerate + NAD+ <=> Hydroxypyruvate + NADH + H+ (R01388, EC 1.1.1.81). Catalysed by glyoxylate/hydroxypyruvate/2-ketogluconate reductase: BurJV3_2881.
alpha-D-Glucose 6-phosphate <=> beta-D-Glucose 6-phosphate (R02739, EC 5.1.3.15, 5.3.1.9). Catalysed by glucose-6-phosphate 1-epimerase: BurJV3_4042; glucose-6-phosphate isomerase: BurJV3_1569.
2-Phosphoglycolate <=> Glycolate. 2-Phosphoglycolate + H2O <=> Glycolate + Orthophosphate (R01334, EC 3.1.3.18). Catalysed by phosphoglycolate phosphatase: BurJV3_0479, BurJV3_3244.
Hydroxypyruvate <=> D-Glycerate. D-Glycerate + NADP+ <=> Hydroxypyruvate + NADPH + H+ (R01392, EC 1.1.1.79, 1.1.1.81). Catalysed by glyoxylate/hydroxypyruvate/2-ketogluconate reductase: BurJV3_2881.
D-Glycerate <=> 3-Phospho-D-glycerate. ATP + D-Glycerate <=> ADP + 3-Phospho-D-glycerate (R01514, EC 2.7.1.31). Catalysed by D-glycerate 3-kinase: BurJV3_3062.
Demethylmenaquinol <=> Menaquinol. Demethylmenaquinol + S-Adenosyl-L-methionine <=> Menaquinol + S-Adenosyl-L-homocysteine (R09736, EC 2.1.1.163). Catalysed by demethylmenaquinone methyltransferase / 2-methoxy-6-polyprenyl-1,4-benzoquinol methylase: BurJV3_3502.
Cob(II)yrinate a,c diamide <=> Adenosyl cobyrinate a,c diamide. 2 ATP + 2 Cob(II)yrinate a,c diamide + [Reduced NADPH---hemoprotein reductase] <=> 2 Triphosphate + 2 Adenosyl cobyrinate a,c diamide + [Oxidized NADPH---hemoprotein reductase] (R12184, EC 2.5.1.17). Catalysed by cob(I)alamin adenosyltransferase: BurJV3_0685.
N1-(5-Phospho-alpha-D-ribosyl)-5,6-dimethylbenzimidazole <=> alpha-Ribazole. N1-(5-Phospho-alpha-D-ribosyl)-5,6-dimethylbenzimidazole + H2O <=> alpha-Ribazole + Orthophosphate (R04594, EC 3.1.3.73). Catalysed by alpha-ribazole phosphatase: BurJV3_0481.
trans-Cinnamate <=> cis-3-(3-Carboxyethenyl)-3,5-cyclohexadiene-1,2-diol. trans-Cinnamate + Oxygen + NADH + H+ <=> cis-3-(3-Carboxyethenyl)-3,5-cyclohexadiene-1,2-diol + NAD+ (R06783, EC 1.14.12.19). Catalysed by 3-phenylpropionate/trans-cinnamate dioxygenase ferredoxin component: BurJV3_0988.
5-Carboxy-2-pentenoyl-CoA <=> (3S)-3-Hydroxyadipyl-CoA. 5-Carboxy-2-pentenoyl-CoA + H2O <=> (3S)-3-Hydroxyadipyl-CoA (R06942, EC 4.2.1.17). Catalysed by 3-hydroxyacyl-CoA dehydrogenase / enoyl-CoA hydratase / 3-hydroxybutyryl-CoA epimerase: BurJV3_3012.
(3S)-3-Hydroxyadipyl-CoA <=> 3-Oxoadipyl-CoA. (3S)-3-Hydroxyadipyl-CoA + NAD+ <=> 3-Oxoadipyl-CoA + NADH + H+ (R06941, EC 1.1.1.35). Catalysed by 3-hydroxyacyl-CoA dehydrogenase / enoyl-CoA hydratase / 3-hydroxybutyryl-CoA epimerase: BurJV3_3012.
3-Oxoadipyl-CoA <=> Succinyl-CoA. Succinyl-CoA + Acetyl-CoA <=> CoA + 3-Oxoadipyl-CoA (R00829, EC 2.3.1.16). Catalysed by acetyl-CoA acyltransferase: BurJV3_1699.
Coproporphyrin III <=> Fe-coproporphyrin III. Fe-coproporphyrin III + 2 H+ <=> Coproporphyrin III + Fe2+ (R11329, EC 4.99.1.9). Catalysed by protoporphyrin/coproporphyrin ferrochelatase: BurJV3_4036.
Pyruvate <=> L-Alanine. L-Alanine + 2-Oxoglutarate <=> Pyruvate + L-Glutamate (R00258, EC 2.6.1.2). Catalysed by alanine-synthesizing transaminase: BurJV3_3403.
Anthraniloyl-CoA <=> 2-Methylquinolin-4-ol. Anthraniloyl-CoA + 2 Malonyl-CoA <=> 2-Methylquinolin-4-ol + 3 CO2 + 3 CoA (R12049, EC 2.3.1.-). Catalysed by acyl carrier protein: BurJV3_0893, BurJV3_3968, BurJV3_3969.
Indoleglycerol phosphate <=> Indole. Indoleglycerol phosphate <=> Indole + D-Glyceraldehyde 3-phosphate (R02340, EC 4.2.1.20). Catalysed by tryptophan synthase alpha chain: BurJV3_2867; tryptophan synthase beta chain: BurJV3_2869.
5,10-Methylenetetrahydrofolate <=> 5-Methyltetrahydrofolate. 5-Methyltetrahydrofolate + NAD+ <=> 5,10-Methylenetetrahydrofolate + NADH + H+ (R07168, EC 1.5.1.54). Catalysed by methylenetetrahydrofolate reductase (NADH): BurJV3_0632, BurJV3_2080.
Thiamin monophosphate <=> Thiamine. Thiamin monophosphate + H2O <=> Thiamine + Orthophosphate (R02135, EC 3.1.3.1, 3.1.3.100). Catalysed by alkaline phosphatase: BurJV3_2923, BurJV3_3675; ribosome biogenesis GTPase / thiamine phosphate phosphatase: BurJV3_3402.
Isocitrate <=> Glyoxylate. Isocitrate <=> Succinate + Glyoxylate (R00479, EC 4.1.3.1). Catalysed by isocitrate/methylisocitrate lyase: BurJV3_0185.
L-Threonine <=> 2-Oxobutanoate. L-Threonine <=> 2-Oxobutanoate + Ammonia (R00996, EC 4.3.1.19). Catalysed by threonine dehydratase: BurJV3_3366, BurJV3_3880.
(Gal)1 (GlcNAc)2 (S)1 <=> (Gal)1 (GlcNAc)1 (S)1. G13074 + H2O <=> G01391 + N-Acetyl-D-glucosamine (R07809, EC 3.2.1.52). Catalysed by hexosaminidase: BurJV3_3470.
(Gal)1 (GlcNAc)2 (S)2 <=> (Gal)1 (GlcNAc)1 (S)1. G13073 + H2O <=> G01391 + N-Acetyl-D-glucosamine 6-sulfate (R07810, EC 3.2.1.52). Catalysed by hexosaminidase: BurJV3_3470.
L-Cystathionine <=> L-Cysteine. L-Cystathionine + H2O <=> L-Cysteine + Ammonia + 2-Oxobutanoate (R01001, EC 4.4.1.1). Catalysed by cystathionine gamma-lyase: BurJV3_0509.
7,8-Dihydroneopterin 3'-triphosphate <=> 6-Pyruvoyltetrahydropterin. 7,8-Dihydroneopterin 3'-triphosphate <=> 6-Pyruvoyltetrahydropterin + Triphosphate (R04286, EC 4.2.3.12). Catalysed by 6-pyruvoyltetrahydropterin/6-carboxytetrahydropterin synthase: BurJV3_0495.
Ammonia <=> L-Glutamine. ATP + L-Glutamate + Ammonia <=> ADP + Orthophosphate + L-Glutamine (R00253, EC 6.3.1.2). Catalysed by glutamine synthetase: BurJV3_0104, BurJV3_1331.
(2R)-3-Sulfolactate <=> 3-Sulfopyruvate. (2R)-3-Sulfolactate + NAD+ <=> 3-Sulfopyruvate + NADH + H+ (R07136, EC 1.1.1.37). Catalysed by malate dehydrogenase: BurJV3_0796.
N-Acetylornithine <=> L-Ornithine. N-Acetylornithine + H2O <=> Acetate + L-Ornithine (R00669, EC 3.5.1.16). Catalysed by acetylornithine deacetylase: BurJV3_2743.
L-Arginine <=> L-Ornithine + Urea. L-Arginine + H2O <=> L-Ornithine + Urea (R00551, EC 3.5.3.1). Catalysed by arginase: BurJV3_0265.
3-Oxopropanoate <=> Acetyl-CoA. 3-Oxopropanoate + CoA + NAD+ <=> Acetyl-CoA + CO2 + NADH + H+ (R00705, EC 1.2.1.18, 1.2.1.27). Catalysed by malonate-semialdehyde dehydrogenase (acetylating) / methylmalonate-semialdehyde dehydrogenase: BurJV3_0220.
3-Oxopropanoate <=> Acetyl-CoA. 3-Oxopropanoate + CoA + NADP+ <=> Acetyl-CoA + CO2 + NADPH + H+ (R00706, EC 1.2.1.18). Catalysed by malonate-semialdehyde dehydrogenase (acetylating) / methylmalonate-semialdehyde dehydrogenase: BurJV3_0220.
Acetoacetate <=> (R)-3-Hydroxybutanoate. (R)-3-Hydroxybutanoate + NAD+ <=> Acetoacetate + NADH + H+ (R01361, EC 1.1.1.30). Catalysed by 3-hydroxybutyrate dehydrogenase: BurJV3_1727.
1-Dephospho-KDO2-lipid A <=> 1-PEtN-KDO2-lipid A. Phosphatidylethanolamine + 1-Dephospho-KDO2-lipid A <=> Diacylglycerol + 1-PEtN-KDO2-lipid A (R12202, EC 2.7.8.43). Catalysed by lipid A ethanolaminephosphotransferase: BurJV3_3025.
4'-Dephosphorylated 1-PEtN-KDO-lipid A <=> H. pylori KDO-lipid A. 4'-Dephosphorylated 1-PEtN-KDO-lipid A + H2O <=> H. pylori KDO-lipid A + (R)-3-(Tetradecanoyloxy)hexadecanoic acid (R12204, EC 3.1.1.-). Catalysed by lipid A 3-O-deacylase: BurJV3_3488.
Precursor Z <=> Molybdopterin. Precursor Z + 2 Thiocarboxy-[sulfur-carrier protein] <=> Molybdopterin + 2 Sulfur-carrier protein (R09395, EC 2.8.1.12). Catalysed by molybdopterin synthase catalytic subunit: BurJV3_2296.
Adenylated molybdopterin <=> Molybdoenzyme molybdenum cofactor. Adenylated molybdopterin + Molybdate <=> Molybdoenzyme molybdenum cofactor + AMP + H2O (R09735, EC 2.10.1.1). Catalysed by molybdopterin molybdotransferase: BurJV3_2298.
L-Serine <=> Pyruvate. L-Serine <=> Pyruvate + Ammonia (R00220, EC 4.3.1.17, 4.3.1.19). Catalysed by L-serine dehydratase: BurJV3_3075; threonine dehydratase: BurJV3_3366, BurJV3_3880.
8-Amino-7-(carboxyamino)nonanoate <=> Dethiobiotin. 8-Amino-7-(carboxyamino)nonanoate + ATP <=> Dethiobiotin + ADP + Orthophosphate (R12934, EC 6.3.3.3). Catalysed by dethiobiotin synthetase: BurJV3_0484.
L-Histidine <=> Hercynine. L-Histidine + 3 S-Adenosyl-L-methionine + H+ <=> Hercynine + 3 S-Adenosyl-L-homocysteine (R01169, EC 2.1.1.44). Catalysed by L-histidine Nalpha-methyltransferase: BurJV3_4044.
1D-myo-Inositol 3-phosphate <=> myo-Inositol. 1D-myo-Inositol 3-phosphate + H2O <=> myo-Inositol + Orthophosphate (R01187, EC 3.1.3.25). Catalysed by myo-inositol-1(or 4)-monophosphatase: BurJV3_2763.
L-Arginine <=> Agmatine. L-Arginine <=> Agmatine + CO2 (R00566, EC 4.1.1.19). Catalysed by arginine decarboxylase: BurJV3_2447; arginine decarboxylase: BurJV3_3801.
gamma-L-Glutamylputrescine <=> gamma-Glutamyl-gamma-aminobutyraldehyde. gamma-L-Glutamylputrescine + H2O + Oxygen <=> gamma-Glutamyl-gamma-aminobutyraldehyde + Ammonia + Hydrogen peroxide (R07415, EC 1.4.3.-). Catalysed by gamma-glutamylputrescine oxidase: BurJV3_1329.
L-Tyrosine <=> 3,4-Dihydroxy-L-phenylalanine. L-Tyrosine + Oxygen <=> 3,4-Dihydroxy-L-phenylalanine + H2O (R00731, EC 1.14.18.1). Catalysed by tyrosinase: BurJV3_2118.
(S)-Malate <=> Pyruvate + CO2. (S)-Malate + NADP+ <=> Pyruvate + CO2 + NADPH + H+ (R00216, EC 1.1.1.40). Catalysed by malate dehydrogenase (oxaloacetate-decarboxylating)(NADP+): BurJV3_3389.
Sulfite <=> Hydrogen sulfide. Hydrogen sulfide + 3 NADP+ + 3 H2O <=> Sulfite + 3 NADPH + 3 H+ (R00858, EC 1.8.1.2). Catalysed by sulfite reductase (NADPH) flavoprotein alpha-component: BurJV3_0977, BurJV3_2274, BurJV3_3668.
UDP-alpha-D-galactose <=> UDP-glucose. UDP-glucose <=> UDP-alpha-D-galactose (R00291, EC 5.1.3.2). Catalysed by UDP-glucose 4-epimerase: BurJV3_2863, BurJV3_3581.
sn-Glycerol 3-phosphate <=> 1-Acyl-sn-glycerol 3-phosphate. sn-Glycerol 3-phosphate + Acyl-CoA <=> 1-Acyl-sn-glycerol 3-phosphate + CoA (R00851, EC 2.3.1.15). Catalysed by glycerol-3-phosphate O-acyltransferase: BurJV3_0055.
(S)-1-Pyrroline-5-carboxylate <=> L-Proline. L-Proline + NAD+ <=> (S)-1-Pyrroline-5-carboxylate + NADH + H+ (R01248, EC 1.5.1.2). Catalysed by pyrroline-5-carboxylate reductase: BurJV3_0924.
3-(Methylthio)propanoyl-CoA <=> 3-(Methylthio)acryloyl-CoA. 3-(Methylthio)propanoyl-CoA + Acceptor <=> 3-(Methylthio)acryloyl-CoA + Reduced acceptor (R11130, EC 1.3.99.41). Catalysed by 3-(methylsulfanyl)propanoyl-CoA dehydrogenase: BurJV3_2792.
Prephenate <=> 3-(4-Hydroxyphenyl)pyruvate. Prephenate + NAD+ <=> 3-(4-Hydroxyphenyl)pyruvate + CO2 + NADH + H+ (R01728, EC 1.3.1.12). Catalysed by prephenate dehydrogenase: BurJV3_1648.
Prephenate <=> L-Arogenate. Oxaloacetate + L-Arogenate <=> L-Aspartate + Prephenate (R01731, EC 2.6.1.57). Catalysed by aromatic-amino-acid transaminase: BurJV3_0020.
L-Arogenate <=> L-Phenylalanine. L-Arogenate <=> L-Phenylalanine + H2O + CO2 (R00691, EC 4.2.1.51). Catalysed by chorismate mutase / prephenate dehydratase: BurJV3_2552.
N-Acetyl-D-glucosamine <=> N-Acetyl-D-glucosamine 6-phosphate. ATP + N-Acetyl-D-glucosamine <=> ADP + N-Acetyl-D-glucosamine 6-phosphate (R01201, EC 2.7.1.59). Catalysed by N-acetylglucosamine kinase: BurJV3_3863.
D-Glucose 1-phosphate <=> D-Glucose 6-phosphate (R08639, EC 5.4.2.2). Catalysed by phosphomannomutase / phosphoglucomutase: BurJV3_0314, BurJV3_0529.
Thiosulfate <=> Tetrathionate. 2 Thiosulfate + 2 Ferricytochrome c <=> Tetrathionate + 2 Ferrocytochrome c (R00029, EC 1.8.2.2). Catalysed by thiosulfate dehydrogenase: BurJV3_1545.
UDP-N-acetyl-alpha-D-glucosamine <=> UDP-N-acetyl-D-mannosamine (R00420, EC 5.1.3.14). Catalysed by UDP-N-acetylglucosamine 2-epimerase (non-hydrolysing): BurJV3_0578.
Hexadecanoic acid <=> Palmitoyl-CoA. ATP + Hexadecanoic acid + CoA <=> AMP + Palmitoyl-CoA + Diphosphate (R01280, EC 6.2.1.3). Catalysed by long-chain-fatty-acid---CoA ligase: BurJV3_1889.
Ubiquinone + NADH + H+ => Ubiquinol + NAD+. Ubiquinone + NADH + H+ + 4 H+ <=> Ubiquinol + NAD+ + 4 H+ (R11945, EC 7.1.1.2). Catalysed by NADH-quinone oxidoreductase subunit A: BurJV3_2856; NADH-quinone oxidoreductase subunit B: BurJV3_2855; NADH-quinone oxidoreductase subunit C: BurJV3_2854; NADH-quinone oxidoreductase subunit D: BurJV3_2055, BurJV3_2853; NADH-quinone oxidoreductase subunit E: BurJV3_2852; NADH-quinone oxidoreductase subunit F: BurJV3_2851; NADH-quinone oxidoreductase subunit G: BurJV3_2850; NADH-quinone oxidoreductase subunit H: BurJV3_2849; NADH-quinone oxidoreductase subunit I: BurJV3_2848; NADH-quinone oxidoreductase subunit J: BurJV3_2847; NADH-quinone oxidoreductase subunit K: BurJV3_2846; NADH-quinone oxidoreductase subunit L: BurJV3_2845; NADH-quinone oxidoreductase subunit M: BurJV3_2844; NADH-quinone oxidoreductase subunit N: BurJV3_2843.
D-Ribose 5-phosphate <=> 5-Phospho-alpha-D-ribose 1-diphosphate. ATP + D-Ribose 5-phosphate <=> AMP + 5-Phospho-alpha-D-ribose 1-diphosphate (R01049, EC 2.7.6.1). Catalysed by ribose-phosphate pyrophosphokinase: BurJV3_0736.
2-Oxoadipate <=> Glutaryl-CoA. 2-Oxoadipate + CoA + NAD+ <=> Glutaryl-CoA + CO2 + NADH + H+ (R01933, EC 1.2.1.-). Catalysed by dihydrolipoyl dehydrogenase: BurJV3_2648, BurJV3_3561; 2-oxoglutarate dehydrogenase E2 component (dihydrolipoamide succinyltransferase): BurJV3_2647.
Malonyl-[acyl-carrier protein] + Hexadecanoyl-[acp] <=> 3-Oxostearoyl-[acp]. Hexadecanoyl-[acp] + Malonyl-[acyl-carrier protein] <=> 3-Oxostearoyl-[acp] + Acyl-carrier protein + CO2 (R07762, EC 2.3.1.179, 2.3.1.41). Catalysed by 3-oxoacyl-[acyl-carrier-protein] synthase I: BurJV3_0472, BurJV3_3957; 3-oxoacyl-[acyl-carrier-protein] synthase II: BurJV3_0852, BurJV3_0894, BurJV3_3954.
3-Oxostearoyl-[acp] <=> (3R)-3-Hydroxyoctadecanoyl-[acyl-carrier protein]. 3-Oxostearoyl-[acp] + NADPH + H+ <=> (3R)-3-Hydroxyoctadecanoyl-[acyl-carrier protein] + NADP+ (R07763, EC 1.1.1.100). Catalysed by 3-oxoacyl-[acyl-carrier protein] reductase: BurJV3_0892, BurJV3_1868, BurJV3_2213, BurJV3_3099, BurJV3_3877, BurJV3_3955.
(3R)-3-Hydroxyoctadecanoyl-[acyl-carrier protein] <=> (2E)-Octadecenoyl-[acp]. (3R)-3-Hydroxyoctadecanoyl-[acyl-carrier protein] <=> (2E)-Octadecenoyl-[acp] + H2O (R07764, EC 2.3.1.-, 4.2.1.-). Catalysed by 3-hydroxyacyl-[acyl-carrier-protein] dehydratase: BurJV3_1245.
Retinol <=> Retinal. Retinol + NAD+ <=> Retinal + NADH + H+ (R02124, EC 1.1.1.1). Catalysed by S-(hydroxymethyl)glutathione dehydrogenase / alcohol dehydrogenase: BurJV3_3425; alcohol dehydrogenase, propanol-preferring: BurJV3_0027.
CoA <=> Acyl-carrier protein. CoA + Apo-[acyl-carrier protein] <=> Adenosine 3',5'-bisphosphate + Acyl-carrier protein (R01625, EC 2.7.8.-). Catalysed by 4'-phosphopantetheinyl transferase: BurJV3_4012.
Pantetheine 4'-phosphate <=> Dephospho-CoA. Dephospho-CoA + H2O <=> Pantetheine 4'-phosphate + AMP (R03036, EC 3.6.1.9). Catalysed by nucleoside triphosphate diphosphatase: BurJV3_3106.
(S)-3-Hydroxybutanoyl-CoA <=> (R)-3-Hydroxybutanoyl-CoA (R03276, EC 5.1.2.3). Catalysed by 3-hydroxyacyl-CoA dehydrogenase / enoyl-CoA hydratase / 3-hydroxybutyryl-CoA epimerase: BurJV3_3012.
(R)-3-Hydroxybutanoyl-CoA <=> Poly-beta-hydroxybutyrate. n (R)-3-Hydroxybutanoyl-CoA <=> Poly-beta-hydroxybutyrate + n CoA (R04254, EC 2.3.1.304). Catalysed by poly[(R)-3-hydroxyalkanoate] polymerase subunit PhaC: BurJV3_2475; poly[(R)-3-hydroxyalkanoate] polymerase subunit PhaE: BurJV3_2476.
Poly-beta-hydroxybutyrate <=> (R)-3-((R)-3-Hydroxybutanoyloxy)butanoate. Poly-beta-hydroxybutyrate + H2O <=> Poly[(R)-3-hydroxybutanoate]x + (R)-3-((R)-3-Hydroxybutanoyloxy)butanoate (R05118, EC 3.1.1.75). Catalysed by poly(3-hydroxybutyrate) depolymerase: BurJV3_1236.
Crotonoyl-CoA <=> Butanoyl-CoA. Butanoyl-CoA + NAD+ <=> Crotonoyl-CoA + NADH + H+ (R01171, EC 1.3.1.44). Catalysed by enoyl-[acyl-carrier protein] reductase / trans-2-enoyl-CoA reductase (NAD+): BurJV3_1663.
3-Oxopropanoate <=> beta-Alanine. L-Alanine + 3-Oxopropanoate <=> Pyruvate + beta-Alanine (R00907, EC 2.6.1.18). Catalysed by beta-alanine--pyruvate transaminase: BurJV3_1320.
3-Oxopropanoate <=> beta-Alanine. beta-Alanine + 2-Oxoglutarate <=> 3-Oxopropanoate + L-Glutamate (R00908, EC 2.6.1.19). Catalysed by 4-aminobutyrate aminotransferase / (S)-3-amino-2-methylpropionate transaminase / 5-aminovalerate transaminase: BurJV3_1171.
Propanoyl-CoA <=> 2-Methylacetoacetyl-CoA. Propanoyl-CoA + Acetyl-CoA <=> CoA + 2-Methylacetoacetyl-CoA (R00927, EC 2.3.1.16). Catalysed by acetyl-CoA acyltransferase: BurJV3_1699.
Propanoyl-CoA <=> Enzyme N6-(S-propyldihydrolipoyl)lysine. Propanoyl-CoA + Enzyme N6-(dihydrolipoyl)lysine <=> CoA + Enzyme N6-(S-propyldihydrolipoyl)lysine (R10998, EC 2.3.1.168). Catalysed by 2-oxoisovalerate dehydrogenase E2 component (dihydrolipoyl transacylase): BurJV3_3781.
L-Glutamate <=> L-Glutamine. L-Glutamine + H2O <=> L-Glutamate + Ammonia (R00256, EC 6.3.5.5). Catalysed by carbamoyl-phosphate synthase large subunit: BurJV3_1871; carbamoyl-phosphate synthase small subunit: BurJV3_1870.
2-Oxoglutaramate <=> 2-Oxoglutarate. 2-Oxoglutaramate + H2O <=> 2-Oxoglutarate + Ammonia (R00269, EC 3.5.1.3). Catalysed by omega-amidase: BurJV3_2713.
2-Oxoglutarate <=> L-Glutamate. 2 L-Glutamate + NADP+ <=> L-Glutamine + 2-Oxoglutarate + NADPH + H+ (R00114, EC 1.4.1.13). Catalysed by glutamate synthase (NADPH) large chain: BurJV3_0063; glutamate synthase (NADPH) small chain: BurJV3_0062.
L-Glutamate <=> (S)-1-Pyrroline-5-carboxylate. (S)-1-Pyrroline-5-carboxylate + NAD+ + 2 H2O <=> L-Glutamate + NADH + H+ (R00707, EC 1.2.1.88). Catalysed by RHH-type transcriptional regulator, proline utilization regulon repressor / proline dehydrogenase / delta 1-pyrroline-5-carboxylate dehydrogenase: BurJV3_0337.
2-Oxoglutarate <=> L-Glutamate. L-Glutamate + NAD+ + H2O <=> 2-Oxoglutarate + Ammonia + NADH + H+ (R00243, EC 1.4.1.2). Catalysed by glutamate dehydrogenase: BurJV3_2618.
Glyoxylate <=> Glycolate. Glycolate + NADP+ <=> Glyoxylate + NADPH + H+ (R00465, EC 1.1.1.79). Catalysed by glyoxylate/hydroxypyruvate/2-ketogluconate reductase: BurJV3_2881.
L-erythro-4-Hydroxyglutamate <=> L-1-Pyrroline-3-hydroxy-5-carboxylate. L-1-Pyrroline-3-hydroxy-5-carboxylate + NAD+ + 2 H2O <=> L-erythro-4-Hydroxyglutamate + NADH + H+ (R04444, EC 1.2.1.88). Catalysed by RHH-type transcriptional regulator, proline utilization regulon repressor / proline dehydrogenase / delta 1-pyrroline-5-carboxylate dehydrogenase: BurJV3_0337.
L-erythro-4-Hydroxyglutamate <=> L-1-Pyrroline-3-hydroxy-5-carboxylate. L-1-Pyrroline-3-hydroxy-5-carboxylate + NADP+ + 2 H2O <=> L-erythro-4-Hydroxyglutamate + NADPH + H+ (R04445, EC 1.2.1.88). Catalysed by RHH-type transcriptional regulator, proline utilization regulon repressor / proline dehydrogenase / delta 1-pyrroline-5-carboxylate dehydrogenase: BurJV3_0337.
L-erythro-4-Hydroxyglutamate <=> L-4-Hydroxyglutamate semialdehyde. L-erythro-4-Hydroxyglutamate + NADH + H+ <=> L-4-Hydroxyglutamate semialdehyde + NAD+ + H2O (R05051, EC 1.2.1.88). Catalysed by RHH-type transcriptional regulator, proline utilization regulon repressor / proline dehydrogenase / delta 1-pyrroline-5-carboxylate dehydrogenase: BurJV3_0337.
Pyridoxine <=> Pyridoxine phosphate. ATP + Pyridoxine <=> ADP + Pyridoxine phosphate (R01909, EC 2.7.1.35). Catalysed by pyridoxine kinase: BurJV3_1647.
Hydroxypyruvate <=> 2-Hydroxy-3-oxopropanoate (R01394, EC 5.3.1.22). Catalysed by hydroxypyruvate isomerase: BurJV3_1029.
L-Threonine <=> L-2-Amino-3-oxobutanoic acid. L-Threonine + NAD+ <=> L-2-Amino-3-oxobutanoic acid + NADH + H+ (R01465, EC 1.1.1.103). Catalysed by threonine 3-dehydrogenase: BurJV3_0812.
(R)-Lactate <=> Methylglyoxal. (R)-Lactate <=> Methylglyoxal + H2O (R09796, EC 4.2.1.130). Catalysed by D-lactate dehydratase / protein deglycase: BurJV3_1624.
Pyruvate <=> Acetyl-CoA. Pyruvate + CoA + NAD+ <=> Acetyl-CoA + CO2 + NADH + H+ (R00209, EC 1.2.1.104). Catalysed by pyruvate dehydrogenase E1 component: BurJV3_0395, BurJV3_1538; dihydrolipoyl dehydrogenase: BurJV3_2648, BurJV3_3561; pyruvate dehydrogenase E2 component (dihydrolipoyllysine-residue acetyltransferase): BurJV3_3562.
Pyruvate <=> (R)-Lactate. (R)-Lactate + NAD+ <=> Pyruvate + NADH + H+ (R00704, EC 1.1.1.28). Catalysed by D-lactate dehydrogenase (quinone): BurJV3_2413; D-lactate dehydrogenase: BurJV3_1121.
Pyruvate <=> L-Cysteine. L-Cysteine + H2O <=> Hydrogen sulfide + Pyruvate + Ammonia (R00782, EC 4.4.1.1, 4.4.1.28). Catalysed by cystathionine gamma-lyase: BurJV3_0509; L-cysteine desulfidase: BurJV3_3535.
L-Cystine <=> Thiocysteine. L-Cystine + H2O <=> Pyruvate + Ammonia + Thiocysteine (R02408, EC 4.4.1.1). Catalysed by cystathionine gamma-lyase: BurJV3_0509.
D-Alanine <=> D-Alanyl-D-alanine. ATP + 2 D-Alanine <=> ADP + Orthophosphate + D-Alanyl-D-alanine (R01150, EC 6.3.2.4). Catalysed by D-alanine-D-alanine ligase: BurJV3_0165, BurJV3_0622.
Pyruvate <=> Mercaptopyruvate. Mercaptopyruvate + Thioredoxin <=> Hydrogen sulfide + Pyruvate + Thioredoxin disulfide (R03105, EC 2.8.1.2). Catalysed by thiosulfate/3-mercaptopyruvate sulfurtransferase: BurJV3_1310.
Pyruvate <=> Acetate. Pyruvate + Ubiquinone + H2O <=> Acetate + Ubiquinol + CO2 (R03145, EC 1.2.5.1). Catalysed by pyruvate dehydrogenase (quinone): BurJV3_3183.
Pyruvate <=> (R)-Lactate. (R)-Lactate + Quinone <=> Pyruvate + Hydroquinone (R11591, EC 1.1.5.12). Catalysed by D-lactate dehydrogenase (quinone): BurJV3_2413.
Phosphoenolpyruvate <=> Pyruvate. Nucleoside triphosphate + Pyruvate <=> NDP + Phosphoenolpyruvate (R02320, EC 2.7.1.40). Catalysed by pyruvate kinase: BurJV3_3243.
2-Oxoglutarate <=> Succinyl-CoA. 2-Oxoglutarate + CoA + NAD+ <=> Succinyl-CoA + CO2 + NADH + H+ (R08549, EC 1.2.1.105). Catalysed by 2-oxoglutarate dehydrogenase E1 component: BurJV3_2646; dihydrolipoyl dehydrogenase: BurJV3_2648, BurJV3_3561; 2-oxoglutarate dehydrogenase E2 component (dihydrolipoamide succinyltransferase): BurJV3_2647.
5'-Methylthioadenosine <=> 5'-S-Methyl-5'-thioinosine. 5'-Methylthioadenosine + H2O <=> 5'-S-Methyl-5'-thioinosine + Ammonia (R09660, EC 3.5.4.31). Catalysed by 5-methylthioadenosine/S-adenosylhomocysteine deaminase: BurJV3_2757.
5'-S-Methyl-5'-thioinosine <=> S-Methyl-5-thio-D-ribose 1-phosphate. 5'-S-Methyl-5'-thioinosine + Orthophosphate <=> Hypoxanthine + S-Methyl-5-thio-D-ribose 1-phosphate (R09668, EC 2.4.2.44). Catalysed by 5'-methylthioinosine phosphorylase: BurJV3_2996.
2-Methylprop-2-enoyl-CoA <=> (S)-3-Hydroxyisobutyryl-CoA. 2-Methylprop-2-enoyl-CoA + H2O <=> (S)-3-Hydroxyisobutyryl-CoA (R04224, EC 4.2.1.17). Catalysed by 3-hydroxyacyl-CoA dehydrogenase / enoyl-CoA hydratase / 3-hydroxybutyryl-CoA epimerase: BurJV3_3012.
(S)-3-Hydroxyisobutyrate <=> (S)-Methylmalonate semialdehyde. (S)-3-Hydroxyisobutyrate + NAD+ <=> (S)-Methylmalonate semialdehyde + NADH + H+ (R05066, EC 1.1.1.31). Catalysed by 3-hydroxyisobutyrate dehydrogenase: BurJV3_0224, BurJV3_2114.
(S)-Methylmalonate semialdehyde <=> Propanoyl-CoA. (S)-Methylmalonate semialdehyde + CoA + NAD+ <=> Propanoyl-CoA + CO2 + NADH + H+ (R00935, EC 1.2.1.27). Catalysed by malonate-semialdehyde dehydrogenase (acetylating) / methylmalonate-semialdehyde dehydrogenase: BurJV3_0220.
(S)-Methylmalonate semialdehyde <=> L-3-Aminoisobutanoate. L-Alanine + (S)-Methylmalonate semialdehyde <=> Pyruvate + L-3-Aminoisobutanoate (R04187, EC 2.6.1.18). Catalysed by beta-alanine--pyruvate transaminase: BurJV3_1320.
(S)-Methylmalonate semialdehyde <=> L-3-Aminoisobutanoate. L-3-Aminoisobutanoate + 2-Oxoglutarate <=> (S)-Methylmalonate semialdehyde + L-Glutamate (R04188, EC 2.6.1.22). Catalysed by 4-aminobutyrate aminotransferase / (S)-3-amino-2-methylpropionate transaminase / 5-aminovalerate transaminase: BurJV3_1171.
2-Methylpropanoyl-CoA <=> [Dihydrolipoyllysine-residue (2-methylpropanoyl)transferase] S-(2-methylpropanoyl)dihydrolipoyllysine. 2-Methylpropanoyl-CoA + Enzyme N6-(dihydrolipoyl)lysine <=> CoA + [Dihydrolipoyllysine-residue (2-methylpropanoyl)transferase] S-(2-methylpropanoyl)dihydrolipoyllysine (R02662, EC 2.3.1.168). Catalysed by 2-oxoisovalerate dehydrogenase E2 component (dihydrolipoyl transacylase): BurJV3_3781.
(9Z,12Z,15Z)-Octadecatrienoic acid <=> Phosphatidylcholine. Phosphatidylcholine + H2O <=> 1-Acyl-sn-glycero-3-phosphocholine + (9Z,12Z,15Z)-Octadecatrienoic acid (R07859, EC 3.1.1.4). Catalysed by phospholipase A1/A2: BurJV3_2668.
(9Z,12Z,15Z)-Octadecatrienoic acid <=> Phosphatidylcholine. Phosphatidylcholine + H2O <=> 2-Acyl-sn-glycero-3-phosphocholine + (9Z,12Z,15Z)-Octadecatrienoic acid (R07860, EC 3.1.1.32). Catalysed by phospholipase A1/A2: BurJV3_2668.
D-Phenylalanine <=> Phenylpyruvate. D-Phenylalanine + H2O + Quinone <=> Phenylpyruvate + Ammonia + Hydroquinone (R01374, EC 1.4.5.1). Catalysed by D-amino-acid dehydrogenase: BurJV3_0463, BurJV3_2917.
Phenylpyruvate <=> 2-Hydroxyphenylacetate. Phenylpyruvate + Oxygen <=> 2-Hydroxyphenylacetate + CO2 (R01372, EC 1.13.11.27). Catalysed by 4-hydroxyphenylpyruvate dioxygenase: BurJV3_3772.
2-Phenylacetamide <=> Phenylacetic acid. 2-Phenylacetamide + H2O <=> Phenylacetic acid + Ammonia (R02540, EC 3.5.1.4). Catalysed by amidase: BurJV3_0792.
3-Fumarylpyruvate <=> Fumarate + Pyruvate. 3-Fumarylpyruvate + H2O <=> Fumarate + Pyruvate (R01085, EC 3.7.1.20). Catalysed by fumarylpyruvate hydrolase: BurJV3_3226.
L-Phenylalanine <=> L-Tyrosine. Tetrahydrobiopterin + L-Phenylalanine + Oxygen <=> Dihydrobiopterin + L-Tyrosine + H2O (R01795, EC 1.14.16.1). Catalysed by phenylalanine-4-hydroxylase: BurJV3_0031.
L-Tyrosine + 3,4-Dihydroxy-L-phenylalanine <=> Dopaquinone. 3,4-Dihydroxy-L-phenylalanine + L-Tyrosine + Oxygen <=> Dopaquinone + 3,4-Dihydroxy-L-phenylalanine + H2O (R02078, EC 1.14.18.1). Catalysed by tyrosinase: BurJV3_2118.
Mandelonitrile <=> Prunasin. Prunasin + H2O <=> Mandelonitrile + D-Glucose (R02558, EC 3.2.1.21). Catalysed by beta-glucosidase: BurJV3_0360, BurJV3_2424.
Prunasin <=> Amygdalin. Prunasin + D-Glucose <=> Amygdalin + H2O (R02985, EC 3.2.1.21). Catalysed by beta-glucosidase: BurJV3_0360, BurJV3_2424.
Quercetin <=> Isoquercitrin. Isoquercitrin + H2O <=> Quercetin + beta-D-Glucose (R13065, EC 3.2.1.21). Catalysed by beta-glucosidase: BurJV3_0360, BurJV3_2424.
Itaconate <=> Itaconyl-CoA. ATP + Itaconate + CoA <=> ADP + Orthophosphate + Itaconyl-CoA (R02404, EC 6.2.1.5). Catalysed by succinyl-CoA synthetase alpha subunit: BurJV3_3197; succinyl-CoA synthetase beta subunit: BurJV3_3198.
D-Fructose 6-phosphate <=> D-Fructose 1,6-bisphosphate. Diphosphate + D-Fructose 6-phosphate <=> Orthophosphate + D-Fructose 1,6-bisphosphate (R00764, EC 2.7.1.90). Catalysed by ATP-dependent phosphofructokinase / diphosphate-dependent phosphofructokinase: BurJV3_3336.
GTP <=> GMP. GTP + H2O <=> GMP + Diphosphate (R00426, EC 3.6.1.9). Catalysed by nucleoside triphosphate diphosphatase: BurJV3_3106.
GTP <=> Guanosine 3'-diphosphate 5'-triphosphate. ATP + GTP <=> AMP + Guanosine 3'-diphosphate 5'-triphosphate (R00429, EC 2.7.6.5). Catalysed by GTP pyrophosphokinase: BurJV3_3127; GTP diphosphokinase / guanosine-3',5'-bis(diphosphate) 3'-diphosphatase: BurJV3_3287.
Guanosine 3'-diphosphate 5'-triphosphate <=> Guanosine 3',5'-bis(diphosphate). Guanosine 3'-diphosphate 5'-triphosphate + H2O <=> Guanosine 3',5'-bis(diphosphate) + Orthophosphate (R03409, EC 3.6.1.11, 3.6.1.40). Catalysed by exopolyphosphatase / guanosine-5'-triphosphate,3'-diphosphate pyrophosphatase: BurJV3_0826.
Guanosine 3',5'-bis(diphosphate) <=> GDP. Guanosine 3',5'-bis(diphosphate) + H2O <=> GDP + Diphosphate (R00336, EC 3.1.7.2). Catalysed by GTP diphosphokinase / guanosine-3',5'-bis(diphosphate) 3'-diphosphatase: BurJV3_3287.
GDP <=> GTP. GTP + Pyruvate <=> GDP + Phosphoenolpyruvate (R00430, EC 2.7.1.40). Catalysed by pyruvate kinase: BurJV3_3243.
Guanine <=> GMP. GMP + Diphosphate <=> Guanine + 5-Phospho-alpha-D-ribose 1-diphosphate (R01229, EC 2.4.2.8). Catalysed by hypoxanthine phosphoribosyltransferase: BurJV3_2997.
Xanthine <=> Xanthosine 5'-phosphate. Xanthosine 5'-phosphate + Diphosphate <=> Xanthine + 5-Phospho-alpha-D-ribose 1-diphosphate (R02142, EC 2.4.2.8). Catalysed by hypoxanthine phosphoribosyltransferase: BurJV3_2997.
Xanthosine 5'-phosphate <=> Xanthosine. Xanthosine 5'-phosphate + H2O <=> Xanthosine + Orthophosphate (R02719, EC 3.1.3.5). Catalysed by 5'-nucleotidase: BurJV3_2616; 5'/3'-nucleotidase: BurJV3_1514.
dGTP <=> dGMP. dGTP + H2O <=> dGMP + Diphosphate (R01855, EC 3.6.1.-). Catalysed by XTP/dITP diphosphohydrolase: BurJV3_3303.
Deoxyguanosine <=> dGMP. dGMP + H2O <=> Deoxyguanosine + Orthophosphate (R01968, EC 3.1.3.5). Catalysed by 5'-nucleotidase: BurJV3_2616; 5'/3'-nucleotidase: BurJV3_1514.
Dihydrofolate <=> Folate. Dihydrofolate + NAD+ <=> Folate + NADH + H+ (R02235, EC 1.5.1.3). Catalysed by dihydrofolate reductase: BurJV3_0676.
Folate <=> Tetrahydrofolate. Tetrahydrofolate + 2 NAD+ <=> Folate + 2 NADH + 2 H+ (R00937, EC 1.5.1.3). Catalysed by dihydrofolate reductase: BurJV3_0676.
Tetrahydrofolate <=> 10-Formyltetrahydrofolate. 10-Formyltetrahydrofolate + H2O <=> Formate + Tetrahydrofolate (R00944, EC 3.5.1.10). Catalysed by formyltetrahydrofolate deformylase: BurJV3_0212.
Folinic acid <=> 5,10-Methenyltetrahydrofolate. ATP + Folinic acid + H+ <=> ADP + Orthophosphate + 5,10-Methenyltetrahydrofolate (R02301, EC 6.3.3.2). Catalysed by 5-formyltetrahydrofolate cyclo-ligase: BurJV3_3312.
Tetrahydrofolate <=> 10-Formyltetrahydrofolate. L-Methionyl-tRNA + 10-Formyltetrahydrofolate <=> Tetrahydrofolate + N-Formylmethionyl-tRNA (R03940, EC 2.1.2.9). Catalysed by methionyl-tRNA formyltransferase: BurJV3_3627.
